# Styrene degradation - Methylosinus sp. 3S-1
KEGG pathway myss00643
Organism: Methylosinus sp. 3S-1 (Prokaryotes > Bacteria > Alphaproteobacteria > Methylosinus)
The steps and any description are KEGG's general ones. This genome's genes are matched to them by orthology.
Only part of this genome's gene assignments is listed here.
Class: Metabolism > Xenobiotics biodegradation and metabolism

Reactions
* Homogentisate => 4-Maleylacetoacetate. Homogentisate + Oxygen <=> 4-Maleylacetoacetate (R02519, EC 1.13.11.5). Catalysed by homogentisate 1,2-dioxygenase: hmgA (Ms3S1_11200).
* 4-Maleylacetoacetate <=> 4-Fumarylacetoacetate (R03181, EC 5.2.1.2). Catalysed by maleylacetoacetate isomerase: maiA (Ms3S1_11220).
